Pathway: Pantothenate and CoA biosynthesis - Bacillus anthracis SVA11
KEGG pathway bans00770
Organism: Bacillus anthracis SVA11 (Prokaryotes > Bacteria > Bacilli > Bacillus)
Projected from a reference pathway through KEGG orthologs, so not all of it need apply to this organism.
Class: Metabolism > Metabolism of cofactors and vitamins

Pantothenate biosynthesis, valine/L-aspartate => pantothenate (module M00119, complete in this genome)
(1) L-Valine <=> 3-Methyl-2-oxobutanoic acid. L-Valine + 2-Oxoglutarate <=> 3-Methyl-2-oxobutanoic acid + L-Glutamate (R01214, EC 2.6.1.42). Catalysed by branched-chain amino acid aminotransferase: BAPAT_1333, BAPAT_1762.
(2) 3-Methyl-2-oxobutanoic acid => 2-Dehydropantoate. 5,10-Methylenetetrahydrofolate + 3-Methyl-2-oxobutanoic acid + H2O <=> Tetrahydrofolate + 2-Dehydropantoate (R01226, EC 2.1.2.11). Catalysed by 3-methyl-2-oxobutanoate hydroxymethyltransferase: BAPAT_1475.
(3) 2-Dehydropantoate <=> (R)-Pantoate. (R)-Pantoate + NADP+ <=> 2-Dehydropantoate + NADPH + H+ (R02472, EC 1.1.1.169). Catalysed by 2-dehydropantoate 2-reductase: BAPAT_1796, BAPAT_3894.
(4) New starting compound: L-Aspartate => beta-Alanine. L-Aspartate <=> beta-Alanine + CO2 (R00489, EC 4.1.1.11). Catalysed by aspartate 1-decarboxylase: BAPAT_1477.
(5) (R)-Pantoate + beta-Alanine => Pantothenate. ATP + (R)-Pantoate + beta-Alanine <=> AMP + Diphosphate + Pantothenate (R02473, EC 6.3.2.1). Catalysed by pantoate--beta-alanine ligase: BAPAT_1476.

Coenzyme A biosynthesis, pantothenate => CoA (module M00120, complete in this genome)
(1) Pantothenate => D-4'-Phosphopantothenate. ATP + Pantothenate <=> ADP + D-4'-Phosphopantothenate (R03018, EC 2.7.1.33). Catalysed by type III pantothenate kinase: BAPAT_0063; type II pantothenate kinase: BAPAT_2785.
(2) D-4'-Phosphopantothenate => (R)-4'-Phosphopantothenoyl-L-cysteine. CTP + D-4'-Phosphopantothenate + L-Cysteine <=> CMP + Diphosphate + (R)-4'-Phosphopantothenoyl-L-cysteine (R04231, EC 6.3.2.5). Catalysed by phosphopantothenoylcysteine decarboxylase / phosphopantothenate---cysteine ligase: BAPAT_3841.
(3) (R)-4'-Phosphopantothenoyl-L-cysteine => Pantetheine 4'-phosphate. (R)-4'-Phosphopantothenoyl-L-cysteine <=> Pantetheine 4'-phosphate + CO2 (R03269, EC 4.1.1.36). Catalysed by phosphopantothenoylcysteine decarboxylase / phosphopantothenate---cysteine ligase: BAPAT_3841.
(4) Pantetheine 4'-phosphate <=> Dephospho-CoA. ATP + Pantetheine 4'-phosphate <=> Diphosphate + Dephospho-CoA (R03035, EC 2.7.7.3). Catalysed by pantetheine-phosphate adenylyltransferase: BAPAT_3969.
(5) Dephospho-CoA => CoA. ATP + Dephospho-CoA <=> ADP + CoA (R00130, EC 2.7.1.24). Catalysed by dephospho-CoA kinase: BAPAT_4630.

Further reactions
- 3-Aminopropanal => beta-Alanine. 3-Aminopropanal + NAD+ + H2O <=> beta-Alanine + NADH + H+ (R00904, EC 1.2.1.3). Catalysed by aldehyde dehydrogenase (NAD+): BAPAT_1216, BAPAT_2720, BAPAT_3457.
- CoA + Apo-[acyl-carrier protein] => Acyl-carrier protein + Adenosine 3',5'-bisphosphate. CoA + Apo-[acyl-carrier protein] <=> Adenosine 3',5'-bisphosphate + Acyl-carrier protein (R01625, EC 2.7.8.7, 2.7.8.-). Catalysed by holo-[acyl-carrier protein] synthase: BAPAT_0237; 4'-phosphopantetheinyl transferase: BAPAT_2269.
- Pyruvate => (S)-2-Acetolactate. (S)-2-Acetolactate + CO2 <=> 2 Pyruvate (R00226, EC 2.2.1.6). Catalysed by acetolactate synthase I/II/III large subunit: BAPAT_0833, BAPAT_1334, BAPAT_1763; acetolactate synthase I/III small subunit: BAPAT_1335, BAPAT_1764.
- (S)-2-Acetolactate => (R)-2,3-Dihydroxy-3-methylbutanoate. (R)-2,3-Dihydroxy-3-methylbutanoate + NADP+ <=> (S)-2-Acetolactate + NADPH + H+ (R04439, EC 1.1.1.86). Catalysed by ketol-acid reductoisomerase: BAPAT_1336, BAPAT_1765.
- (R)-2,3-Dihydroxy-3-methylbutanoate => 3-Methyl-2-oxobutanoic acid. (R)-2,3-Dihydroxy-3-methylbutanoate <=> 3-Methyl-2-oxobutanoic acid + H2O (R04441, EC 4.2.1.9). Catalysed by dihydroxy-acid dehydratase: BAPAT_1766.
- Pantetheine => Pantetheine 4'-phosphate. ATP + Pantetheine <=> ADP + Pantetheine 4'-phosphate (R02971, EC 2.7.1.33). Catalysed by type III pantothenate kinase: BAPAT_0063; type II pantothenate kinase: BAPAT_2785.
- N-((R)-Pantothenoyl)-L-cysteine => (R)-4'-Phosphopantothenoyl-L-cysteine. ATP + N-((R)-Pantothenoyl)-L-cysteine <=> ADP + (R)-4'-Phosphopantothenoyl-L-cysteine (R04391, EC 2.7.1.33). Catalysed by type III pantothenate kinase: BAPAT_0063; type II pantothenate kinase: BAPAT_2785.

Modules complete in this genome
- Valine/isoleucine biosynthesis, pyruvate => valine / 2-oxobutanoate => isoleucine (M00019)
- Pantothenate biosynthesis, valine/L-aspartate => pantothenate (M00119)
- Coenzyme A biosynthesis, pantothenate => CoA (M00120)
